De Novo Triacylglycerol Biosynthesis TG(14:0/15:0/20:5(5Z,8Z,11Z,14Z,17Z)) (SMP0072726, PW073742)

Organism: Bos taurus
Category: Metabolic

Steps
1. NADH + Dihydroxyacetone phosphate + Hydrogen Ion => NAD + Glycerol 3-phosphate; catalysed by Glycerol-3-phosphate dehydrogenase [NAD(+)], cytoplasmic (GPD1)
2. Tetradecanoyl-CoA + Glycerol 3-phosphate => Coenzyme A + LPA(14:0/0:0); catalysed by Dihydroxyacetone phosphate acyltransferase (GNPAT)
3. Transport: LPA(14:0/0:0) [Mitochondrial Outer Membrane] => LPA(14:0/0:0) [Endoplasmic Reticulum Membrane]
4. Pentadecanoyl-CoA + LPA(14:0/0:0) => Coenzyme A + PA(14:0/15:0); catalysed by 1-acyl-sn-glycerol-3-phosphate acyltransferase alpha (AGPAT1)
5. Water + PA(14:0/15:0) => DG(14:0/15:0/0:0) + Phosphate; catalysed by Lipin 1 (LPIN1)
6. Eicosapentaenoyl-CoA + DG(14:0/15:0/0:0) => Coenzyme A + TG(14:0/15:0/20:5(5Z,8Z,11Z,14Z,17Z)); catalysed by Diacylglycerol O-acyltransferase 1 (DGAT1)

Linked pathways
Glycolysis via Dihydroxyacetone phosphate

Proteins
Glycerol-3-phosphate dehydrogenase [NAD(+)], cytoplasmic (GPD1, Q5EA88); Dihydroxyacetone phosphate acyltransferase (GNPAT, A4IF87); Lipin 1 (LPIN1, E1BPE8); Diacylglycerol O-acyltransferase 1 (DGAT1, Q8MK44); 1-acyl-sn-glycerol-3-phosphate acyltransferase alpha (AGPAT1, Q95JH2)

Metabolites
Coenzyme A; DG(14:0/15:0/0:0); Dihydroxyacetone phosphate; Eicosapentaenoyl-CoA; Glycerol 3-phosphate; Hydrogen Ion; LPA(14:0/0:0); NAD; NADH; PA(14:0/15:0); Pentadecanoyl-CoA; Phosphate; TG(14:0/15:0/20:5(5Z,8Z,11Z,14Z,17Z)); Tetradecanoyl-CoA; Water

Summary
A triglyceride (TG, triacylglycerol, TAG, or triacylglyceride) is an ester derived from glycerol and three fatty acids. Triglycerides are the main constituents of body fat in humans and other animals, as well as vegetable fat. They are also present in the blood to enable the bidirectional transference of adipose fat and blood glucose from the liver, and are a major component of human skin oils (Wikipedia). De novo biosynthesis of triglycerides is also known as the phosphatidic acid pathway, and it is mainly associated with the liver and adipose tissue. All membrane-localized enzymes are coloured dark green in the image. First, dihydroxyacetone phosphate (or glycerone phosphate) from glycolysis is used by the cytosolic enzyme glycerol-3-phosphate dehydrogenase [NAD(+)] to synthesize sn-glycerol 3-phosphate. Second, the mitochondrial outer membrane enzyme glycerol-3-phosphate acyltransferase esterifies an acyl-group to the sn-1 position of sn-glycerol 3-phosphate to form 1-acyl-sn-glycerol 3-phosphate (lysophosphatidic acid or LPA). The next three steps are localized to the endoplasmic reticulum membrane. The enzyme 1-acyl-sn-glycerol-3-phosphate acyltransferase converts LPA into phosphatidic acid (1,2-diacyl-sn-glycerol 3-phosphate) by esterifying an acyl-group to the sn-2 position of the glycerol backbone. Next, magnesium-dependent phosphatidate phosphatase catalyzes the conversion of phosphatidic acid into diacylglycerol. Last, the enzyme diacylglycerol O-acyltransferase synthesizes triacylglycerol from diacylglycerol and a fatty acyl-CoA.